One subsystem of Path2Models BMID000000142783, a genome-scale metabolic model of Listeria monocytogenes SLCC2755: 75 reactions and 55 genes.
The model assigns no subsystems; reactions are grouped by the KEGG pathway of their KEGG reaction, so a group may be only a fragment of its pathway. Arrows are two-way because the pipeline did not curate directions.

reaction | equation | compartment | EC | gene rule | PMID
ATP:pyruvate 2-O-phosphotransferase | pyruvate + ATP <=> H(+) + ADP + phosphoenolpyruvate | intracellular | 2.7.1.40 | LMOSLCC2755_1578 or LMOSLCC2755_1989 or LMOSLCC2755_0418 | -
GTP:pyruvate 2-O-phosphotransferase | H(+) + pyruvate + GTP <=> H(+) + GDP(2-) + phosphoenolpyruvate | intracellular | 2.7.1.40 | LMOSLCC2755_1578 or LMOSLCC2755_1989 | -
2'-Deoxyguanosine 5'-diphosphate:oxidized-thioredoxin 2'-oxidoreductase | thioredoxin + GDP(2-) <=> thioredoxin disulfide + H2O + dGDP | intracellular | 1.17.4.1 | LMOSLCC2755_2221 or LMOSLCC2755_2222 | -
ATP:dGMP phosphotransferase | dGDP + ADP <=> ATP + dGMP(2-) | intracellular | 2.7.4.12, 2.7.4.8 | LMOSLCC2755_1888 | -
2'-Deoxyguanosine 5'-monophosphate phosphohydrolase | H2O + dGMP(2-) <=> 2'-deoxyguanosine + phosphate | intracellular | 3.1.3.2, 3.1.3.31, 3.1.3.5, 3.1.3.6, 3.6.1.11 | LMOSLCC2755_0142 | -
Deoxyguanosine:orthophosphate ribosyltransferase | guanine + 2-deoxy-alpha-D-ribose 1-phosphate(2-) <=> 2'-deoxyguanosine + phosphate | intracellular | 2.4.2.1, 2.4.2.4 | LMOSLCC2755_1917 or LMOSLCC2755_2013 | -
dGTP triphosphohydrolase | H2O + dGTP(3-) <=> H(+) + triphosphate(4-) + 2'-deoxyguanosine | intracellular | 3.1.5.1 | LMOSLCC2755_2676 | -
ATP:deoxyguanosine 5'-phosphotransferase | H(+) + dGMP(2-) + ADP <=> ATP + 2'-deoxyguanosine | intracellular | 2.7.1.113, 2.7.1.74 | LMOSLCC2755_0142 | -
2'-Deoxyguanosine 5'-triphosphate diphosphohydrolase | H2O + dGTP(3-) <=> H(+) + diphosphate(3-) + dGMP(2-) | intracellular | 3.5.4.25, 3.6.1.-, 3.6.1.19, 3.6.1.23, 3.6.1.55, 3.6.1.56 | LMOSLCC2755_1232 | -
5-phosphoribosylamine:diphosphate phospho-alpha-D-ribosyltransferase (glutamate-amidating) | H2O + L-glutamine zwitterion + 5-phosphoribosyl diphosphate <=> diphosphate(3-) + 5-phosphonato-D-ribosylaminium(1-) + L-glutamate | intracellular | 2.4.2.14 | LMOSLCC2755_1826 | -
Xanthosine-5'-phosphate:L-glutamine amido-ligase (AMP-forming) | H2O + 5'-xanthylate(2-) + ATP + L-glutamine zwitterion <=> 2 H(+) + diphosphate(3-) + GMP(3-) + AMP + L-glutamate | intracellular | 6.3.4.1, 6.3.5.2 | LMOSLCC2755_1094 | -
5'-Phosphoribosylformylglycinamide:L-glutamine amido-ligase (ADP-forming) | H2O + ATP + L-glutamine zwitterion + N(2)-formyl-N(1)-(5-phospho-D-ribosyl)glycinamide(2-) <=> H(+) + 2-(Formamido)-N1-(5-prime-phosphoribosyl)acetamidine + ADP + L-glutamate + phosphate | intracellular | 6.3.5.3 | LMOSLCC2755_1827 or LMOSLCC2755_1828 or LMOSLCC2755_1829 | -
2-(Formamido)-N1-(5-phosphoribosyl)acetamidine cyclo-ligase (ADP-forming) | H(+) + ATP + 2-(Formamido)-N1-(5-prime-phosphoribosyl)acetamidine <=> H(+) + 5-amino-1-(5-phosphonato-D-ribosyl)imidazol-3-ium + ADP + phosphate | intracellular | 6.3.3.1 | LMOSLCC2755_1825 | -
5-amino-1-(5-phospho-D-ribosyl)imidazole:carbon-dioxide ligase (ADP-forming) | 2 H(+) + 5-carboxylatoamino-1-(5-O-phosphonato-D-ribosyl)imidazole(3-) + ADP + phosphate <=> ATP + 5-amino-1-(5-phosphonato-D-ribosyl)imidazol-3-ium + bicarbonate | intracellular | 6.3.4.18 | LMOSLCC2755_1832 | -
Xanthosine-5'-phosphate:ammonia ligase (AMP-forming) | 2 H(+) + diphosphate(3-) + GMP(3-) + AMP <=> NH4(+) + 5'-xanthylate(2-) + ATP | intracellular | 6.3.4.1, 6.3.5.2 | LMOSLCC2755_1094 | -
allantoate amidinohydrolase (decarboxylating) | 2 H(+) + H2O + allantoate <=> CO(2) + NH4(+) + (S)-2-ureidoglycine | intracellular | 3.5.3.9 | LMOSLCC2755_0542 | -
ATP:carbamate phosphotransferase | 2 H(+) + carbamoyl phosphate(2-) + ADP <=> CO(2) + NH4(+) + ATP | intracellular | 2.7.2.2 | LMOSLCC2755_0044 | -
Adenine aminohydrolase | H(+) + adenine + H2O <=> NH4(+) + hypoxanthine | intracellular | 3.5.4.2 | LMOSLCC2755_1800 | -
Deoxyinosine:orthophosphate ribosyltransferase | hypoxanthine + 2-deoxy-alpha-D-ribose 1-phosphate(2-) <=> phosphate + 2'-deoxyinosine | intracellular | 2.4.2.1, 2.4.2.4 | LMOSLCC2755_1917 or LMOSLCC2755_2013 | -
inosine:phosphate alpha-D-ribosyltransferase | hypoxanthine + alpha-D-ribose 1-phosphate(2-) <=> inosine + phosphate | intracellular | 2.4.2.1, 2.4.2.15, 2.4.2.44 | LMOSLCC2755_1917 or LMOSLCC2755_2013 | -
Inosine 5'-monophosphate phosphohydrolase | inosine + phosphate <=> IMP(2-) + H2O | intracellular | 3.1.3.1, 3.1.3.31, 3.1.3.5 | LMOSLCC2755_0142 | -
IMP:L-aspartate ligase (GDP-forming) | H(+) + IMP(2-) + L-aspartate(1-) + GTP <=> 2 H(+) + GDP(2-) + N(6)-(1,2-dicarboxylatoethyl)-AMP(4-) + phosphate | intracellular | 6.3.4.4 | LMOSLCC2755_0061 | -
N6-(1,2-dicarboxyethyl)AMP AMP-lyase (fumarate-forming) | AMP + fumarate(2-) <=> N(6)-(1,2-dicarboxylatoethyl)-AMP(4-) | intracellular | 4.3.2.2 | LMOSLCC2755_1831 | -
ATP:GMP phosphotransferase | H(+) + GMP(3-) + ATP <=> GDP(2-) + ADP | intracellular | 2.7.4.8 | LMOSLCC2755_1888 | -
polyribonucleotide:phosphate guanylyltransferase | A 3'-phosphopolynucleotide + phosphate <=> GDP(2-) + A 3'-phosphopolynucleotide | intracellular | 2.7.7.8 | LMOSLCC2755_1333 | -
polyribonucleotide:phosphate adenylyltransferase | A 3'-phosphopolynucleotide + phosphate <=> A 3'-phosphopolynucleotide + ADP | intracellular | 2.7.7.8 | LMOSLCC2755_1333 | -
ATP:polynucleotide adenylyltransferase | ATP + A 3'-phosphopolynucleotide <=> diphosphate(3-) + A 3'-phosphopolynucleotide | intracellular | 2.7.7.19, 2.7.7.48, 2.7.7.6 | LMOSLCC2755_0258 or LMOSLCC2755_0259 or LMOSLCC2755_1887 or LMOSLCC2755_2566 or LMOSLCC2755_2619 | -
GTP:RNA guanylyltransferase (DNA-directed) | A 3'-phosphopolynucleotide + GTP <=> diphosphate(3-) + A 3'-phosphopolynucleotide | intracellular | 2.7.7.48, 2.7.7.6 | LMOSLCC2755_0258 or LMOSLCC2755_0259 or LMOSLCC2755_1887 or LMOSLCC2755_2566 or LMOSLCC2755_2619 | -
Deoxyadenosine 5'-triphosphate:DNA deoxynucleotidyltransferase (DNA-directed) | diphosphate(3-) + DNA <=> dATP + DNA | intracellular | 2.7.7.7 | LMOSLCC2755_0002 or LMOSLCC2755_0165 or LMOSLCC2755_1322 or LMOSLCC2755_1486 or LMOSLCC2755_1573 or LMOSLCC2755_1582 or LMOSLCC2755_2726 | -
2'-Deoxyadenosine 5'-triphosphate:oxydized-thioredoxin 2'-oxidoreductase | thioredoxin + ATP <=> thioredoxin disulfide + H2O + dATP | intracellular | 1.17.4.2 | LMOSLCC2755_0285 | -
ATP:dADP phosphotransferase | ATP + dADP <=> dATP + ADP | intracellular | 2.7.4.6 | LMOSLCC2755_1989 or LMOSLCC2755_1578 | -
dATP:pyruvate 2-O-phosphotransferase | pyruvate + dATP <=> H(+) + dADP + phosphoenolpyruvate | intracellular | 2.7.1.40 | LMOSLCC2755_1578 or LMOSLCC2755_1989 | -
2'-Deoxyadenosine 5'-diphosphate:oxidized-thioredoxin 2'-oxidoreductase | thioredoxin + ADP <=> thioredoxin disulfide + H2O + dADP | intracellular | 1.17.4.1 | LMOSLCC2755_2221 or LMOSLCC2755_2222 | -
ATP:dAMP phosphotransferase | dADP + ADP <=> ATP + dAMP | intracellular | 2.7.4.11, 2.7.4.3 | LMOSLCC2755_2624 | -
2'-Deoxyadenosine 5'-monophosphate phosphohydrolase | H2O + dAMP <=> 2'-deoxyadenosine + phosphate | intracellular | 3.1.3.5 | LMOSLCC2755_0142 | -
Deoxyadenosine:orthophosphate ribosyltransferase | adenine + 2-deoxy-alpha-D-ribose 1-phosphate(2-) <=> 2'-deoxyadenosine + phosphate | intracellular | 2.4.2.1, 2.4.2.4 | LMOSLCC2755_1917 or LMOSLCC2755_2013 | -
ATP:deoxyadenosine 5'-phosphotransferase | H(+) + dAMP + ADP <=> ATP + 2'-deoxyadenosine | intracellular | 2.7.1.74, 2.7.1.76 | LMOSLCC2755_0142 | -
2'-Deoxyguanosine 5'-triphosphate:oxydized-thioredoxin 2'-oxidoreductase | thioredoxin + GTP <=> thioredoxin disulfide + H2O + dGTP(3-) | intracellular | 1.17.4.2 | LMOSLCC2755_0285 | -
ATP:dGDP phosphotransferase | H(+) + ATP + dGDP <=> dGTP(3-) + ADP | intracellular | 2.7.4.6 | LMOSLCC2755_1989 or LMOSLCC2755_1578 | -
Deoxyguanosine 5'-triphosphate:DNA deoxynucleotidyltransferase (DNA-directed) | diphosphate(3-) + DNA <=> dGTP(3-) + DNA | intracellular | 2.7.7.7 | LMOSLCC2755_0002 or LMOSLCC2755_0165 or LMOSLCC2755_1322 or LMOSLCC2755_1486 or LMOSLCC2755_1573 or LMOSLCC2755_1582 or LMOSLCC2755_2726 | -
dGTP:pyruvate 2-O-phosphotransferase | pyruvate + dGTP(3-) <=> H(+) + dGDP + phosphoenolpyruvate | intracellular | 2.7.1.40 | LMOSLCC2755_1578 or LMOSLCC2755_1989 | -
AMP:diphosphate phospho-D-ribosyltransferase | adenine + 5-phosphoribosyl diphosphate <=> diphosphate(3-) + AMP | intracellular | 2.4.2.7, 2.4.2.8 | LMOSLCC2755_1531 | -
Inosine 5'-triphosphate pyrophosphohydrolase | H2O + ITP(3-) <=> H(+) + diphosphate(3-) + IMP(2-) | intracellular | 3.6.1.-, 3.6.1.19, 3.6.1.8 | LMOSLCC2755_1232 | -
IMP:NAD+ oxidoreductase | H(+) + NADH(2-) + 5'-xanthylate(2-) <=> IMP(2-) + H2O + NAD(+) | intracellular | 1.1.1.205 | LMOSLCC2755_0144 or LMOSLCC2755_2781 | -
IMP 1,2-hydrolase (decyclizing) | IMP(2-) + H2O <=> 5-formamido-1-(5-phospho-D-ribosyl)imidazole-4-carboxamide(2-) | intracellular | 2.1.2.3, 3.5.4.10 | LMOSLCC2755_1823 | -
10-Formyltetrahydrofolate:5'-phosphoribosyl-5-amino-4-imidazolecarboxamide formyltransferase | 10-formyltetrahydrofolate(2-) + 5-amino-1-(5-phospho-D-ribosyl)imidazole-4-carboxamide(2-) <=> 5-formamido-1-(5-phospho-D-ribosyl)imidazole-4-carboxamide(2-) + (6S)-5,6,7,8-tetrahydrofolate | intracellular | 2.1.2.3 | LMOSLCC2755_1823 or LMOSLCC2755_1824 or LMOSLCC2755_1937 | -
5-formaminoimidazole-4-carboxamide-1-beta-D-ribofuranosyl 5'-monophosphate synthetase | ATP + 5-amino-1-(5-phospho-D-ribosyl)imidazole-4-carboxamide(2-) + formate <=> 5-formamido-1-(5-phospho-D-ribosyl)imidazole-4-carboxamide(2-) + ADP + phosphate | intracellular | 6.3.4.- | LMOSLCC2755_1823 | -
10-Formyltetrahydrofolate:5'-phosphoribosylglycinamide formyltransferase | H(+) + N(2)-formyl-N(1)-(5-phospho-D-ribosyl)glycinamide(2-) + (6S)-5,6,7,8-tetrahydrofolate <=> 10-formyltetrahydrofolate(2-) + N(1)-(5-phospho-D-ribosyl)glycinamide(1-) | intracellular | 2.1.2.2 | LMOSLCC2755_1824 or LMOSLCC2755_1823 or LMOSLCC2755_1937 | -
5-Phospho-D-ribosylamine:glycine ligase (ADP-forming) | H(+) + N(1)-(5-phospho-D-ribosyl)glycinamide(1-) + ADP + phosphate <=> glycine + ATP + 5-phosphonato-D-ribosylaminium(1-) | intracellular | 6.3.4.13 | LMOSLCC2755_1822 | -
GTP diphosphohydrolase (diphosphate-forming) | H2O + GTP <=> H(+) + diphosphate(3-) + GMP(3-) | intracellular | 3.5.4.25, 3.6.1.19, 3.6.1.55, 3.6.1.8, 3.6.1.9 | LMOSLCC2755_1232 | -
Guanosine 5'-monophosphate phosphohydrolase | guanosine + phosphate <=> GMP(3-) + H2O | intracellular | 3.1.3.1, 3.1.3.2, 3.1.3.25, 3.1.3.31, 3.1.3.5, 3.1.3.6, 3.6.1.11 | LMOSLCC2755_0142 | -
GMP:diphosphate 5-phospho-alpha-D-ribosyltransferase | guanine + 5-phosphoribosyl diphosphate <=> diphosphate(3-) + GMP(3-) | intracellular | 2.4.2.22, 2.4.2.7, 2.4.2.8 | LMOSLCC2755_1945 or LMOSLCC2755_1531 | -
XTP pyrophosphohydrolase | H(+) + diphosphate(3-) + 5'-xanthylate(2-) <=> XTP(3-) + H2O | intracellular | 3.6.1.-, 3.6.1.19 | LMOSLCC2755_1232 | -
XMP:pyrophosphate phosphoribosyltransferase | 9H-xanthine + 5-phosphoribosyl diphosphate <=> diphosphate(3-) + 5'-xanthylate(2-) | intracellular | 2.4.2.22, 2.4.2.8 | LMOSLCC2755_1945 | -
2'-Deoxyinosine-5'-triphosphate pyrophosphohydrolase | dITP + H2O <=> H(+) + diphosphate(3-) + dIMP | intracellular | 3.6.1.-, 3.6.1.19 | LMOSLCC2755_1232 | -
1-(5'-Phosphoribosyl)-5-amino-4-imidazolecarboxamide:pyrophosphate phosphoribosyltransferase | 5-phosphoribosyl diphosphate + 5-amino-4-imidazolecarboxyamide <=> diphosphate(3-) + 5-amino-1-(5-phospho-D-ribosyl)imidazole-4-carboxamide(2-) | intracellular | 2.4.2.7 | LMOSLCC2755_1531 | -
1-(5'-Phosphoribosyl)-5-amino-4-(N-succinocarboxamide)-imidazole AMP-lyase | (2S)-2-[5-amino-1-(5-O-phosphonato-beta-D-ribosyl)imidazole-4-carboxamido]succinate <=> 5-amino-1-(5-phospho-D-ribosyl)imidazole-4-carboxamide(2-) + fumarate(2-) | intracellular | 4.3.2.2 | LMOSLCC2755_1831 | -
Xanthosine 5'-phosphate phosphohydrolase | H2O + 5'-xanthylate(2-) <=> xanthosine + phosphate | intracellular | 3.1.3.5 | LMOSLCC2755_0142 | -
Xanthosine:orthophosphate ribosyltransferase | 9H-xanthine + alpha-D-ribose 1-phosphate(2-) <=> xanthosine + phosphate | intracellular | 2.4.2.-, 2.4.2.1 | LMOSLCC2755_1917 or LMOSLCC2755_2013 | -
ATP:GDP phosphotransferase | H(+) + GTP + ADP <=> ATP + GDP(2-) | intracellular | 2.7.4.6, 2.7.4.8 | LMOSLCC2755_1989 or LMOSLCC2755_1578 | -
ATP:D-ribose-5-phosphate diphosphotransferase | H(+) + AMP + 5-phosphoribosyl diphosphate <=> ATP + D-ribose 5-phosphate | intracellular | 2.7.6.1 | LMOSLCC2755_0198 or LMOSLCC2755_0508 | -
D-Ribose 1,5-phosphomutase | alpha-D-ribose 1-phosphate(2-) <=> D-ribose 5-phosphate | intracellular | 5.4.2.2, 5.4.2.7 | LMOSLCC2755_2014 or LMOSLCC2755_2480 | -
ADP-ribose ribophosphohydrolase | H2O + ADP-D-ribose <=> 2 H(+) + AMP + D-ribose 5-phosphate | intracellular | 3.6.1.-, 3.6.1.13, 3.6.1.21, 3.6.1.53 | LMOSLCC2755_2025 | -
1-(5-Phosphoribosyl)-5-amino-4-carboxyimidazole:L-aspartate ligase (ADP-forming) | H(+) + (2S)-2-[5-amino-1-(5-O-phosphonato-beta-D-ribosyl)imidazole-4-carboxamido]succinate + ADP + phosphate <=> ATP + L-aspartate(1-) + 5-amino-1-(5-phosphonato-D-ribosyl)imidazole-4-carboxylate | intracellular | 6.3.2.6 | LMOSLCC2755_1830 | -
5-carboxyamino-1-(5-phospho-D-ribosyl)imidazole carboxymutase | 5-amino-1-(5-phosphonato-D-ribosyl)imidazole-4-carboxylate <=> 5-carboxylatoamino-1-(5-O-phosphonato-D-ribosyl)imidazole(3-) | intracellular | 5.4.99.18 | LMOSLCC2755_1833 | -
ATP:ADP phosphatransferase | ATP + ADP <=> ATP + ADP | intracellular | 2.4.2.12, 2.7.4.6, 3.6.4.10 | LMOSLCC2755_1989 or LMOSLCC2755_1578 | -
ATP:AMP phosphotransferase | AMP + ATP <=> 2 ADP | intracellular | 2.7.4.3 | LMOSLCC2755_2624 | -
ATP:IDP phosphotransferase | H(+) + ATP + IDP <=> ITP(3-) + ADP | intracellular | 2.7.4.6 | LMOSLCC2755_1989 | -
ATP:GTP 3'-diphosphotransferase | H(+) + AMP + guanosine 3'-diphosphate 5'-triphosphate <=> ATP + GTP | intracellular | 2.7.6.5 | LMOSLCC2755_0968 or LMOSLCC2755_1530 | -
ATP:dIDP phosphotransferase | dIDP + ATP <=> dITP + ADP | intracellular | 2.7.4.6 | LMOSLCC2755_1989 | -
ATP:adenosine 5'-phosphotransferase | H(+) + AMP + ADP <=> adenosine + ATP | intracellular | 2.7.1.20, 2.7.1.74 | LMOSLCC2755_0142 | -
Adenosine 5'-monophosphate phosphohydrolase | adenosine + phosphate <=> AMP + H2O | intracellular | 3.1.3.1, 3.1.3.2, 3.1.3.31, 3.1.3.5, 3.1.3.6, 3.6.1.11, 3.6.1.5, 3.6.1.9 | LMOSLCC2755_0142 | -
Adenosine:phosphate alpha-D-ribosyltransferase | adenosine + phosphate <=> adenine + alpha-D-ribose 1-phosphate(2-) | intracellular | 2.4.2.1, 2.4.2.28 | LMOSLCC2755_1917 or LMOSLCC2755_2013 | -
Adenosine ribohydrolase | H2O + adenosine <=> adenine + beta-D-ribose | intracellular | 3.2.2.1, 3.2.2.7, 3.2.2.8 | LMOSLCC2755_1917 or LMOSLCC2755_2013 | -
guanosine:phosphate alpha-D-ribosyltransferase | guanine + alpha-D-ribose 1-phosphate(2-) <=> guanosine + phosphate | intracellular | 2.4.2.1, 2.4.2.15 | LMOSLCC2755_1917 or LMOSLCC2755_2013 | -

Genes: LMOSLCC2755_1578, LMOSLCC2755_1989, LMOSLCC2755_0418, LMOSLCC2755_0198, LMOSLCC2755_0508, LMOSLCC2755_2014, LMOSLCC2755_2480, LMOSLCC2755_2221, LMOSLCC2755_2222, LMOSLCC2755_0542, LMOSLCC2755_1826, LMOSLCC2755_1822, LMOSLCC2755_1824, LMOSLCC2755_1823, LMOSLCC2755_1937, LMOSLCC2755_1825, LMOSLCC2755_1831, LMOSLCC2755_1830, LMOSLCC2755_1333, LMOSLCC2755_0258, LMOSLCC2755_0259, LMOSLCC2755_1887, LMOSLCC2755_2566, LMOSLCC2755_2619, LMOSLCC2755_0285, LMOSLCC2755_0002, LMOSLCC2755_0165, LMOSLCC2755_1322, LMOSLCC2755_1486, LMOSLCC2755_1573, LMOSLCC2755_1582, LMOSLCC2755_2726, LMOSLCC2755_2624, LMOSLCC2755_0061, LMOSLCC2755_0142, LMOSLCC2755_1531, LMOSLCC2755_1917, LMOSLCC2755_2013, LMOSLCC2755_1800, LMOSLCC2755_0144, LMOSLCC2755_2781, LMOSLCC2755_1094, LMOSLCC2755_1888, LMOSLCC2755_0968, LMOSLCC2755_1530, LMOSLCC2755_1827, LMOSLCC2755_1828, LMOSLCC2755_1829, LMOSLCC2755_1232, LMOSLCC2755_1945, LMOSLCC2755_2676, LMOSLCC2755_2025, LMOSLCC2755_0044, LMOSLCC2755_1832, LMOSLCC2755_1833

Subsystem: Purine metabolism